One subsystem of SRR9275155.asm1 (Gibbons-Lab/2021_microbiome_course_data), a genome-scale metabolic model of an organism or community that the file does not name: 7 reactions and 7 genes.
The model file names no subsystems; reactions are grouped by the subsystem or pathway that their identifiers have in BiGG, VMH, KEGG or MetaCyc, so a group may be only a fragment of its pathway.

- ATP + Coenzyme A + Hexadecanoate (n-C16:0) -> AMP + Palmitoyl-CoA (n-C16:0CoA) + Diphosphate in the cytosol. Fatty acid  CoA ligase  hexadecanoate (EC 6.2.1.3), encoded by k141_105_9 or k141_111_55 or k141_139_47 or k141_143_19 or k141_154_58 or k141_69_52 or k141_84_55.
- ATP + Coenzyme A + Hexadecenoate (n-C16:1) -> AMP + Hexadecenoyl-CoA (n-C16:1CoA) + Diphosphate in the cytosol. Fatty acid  CoA ligase  hexadecenoate, encoded by k141_105_9 or k141_139_47 or k141_143_19 or k141_154_58 or k141_69_52 or k141_84_55.
- ATP + Coenzyme A + Octadecanoate (n-C18:0) -> AMP + Diphosphate + Stearoyl-CoA (n-C18:0CoA) in the cytosol. Fatty acid  CoA ligase  octadecanoate (EC 6.2.1.3), encoded by k141_105_9 or k141_111_55 or k141_139_47 or k141_143_19 or k141_69_52 or k141_84_55.
- ATP + Coenzyme A + Octadecenoate (n-C18:1) -> AMP + Octadecenoyl-CoA (n-C18:1CoA) + Diphosphate in the cytosol. Fatty acid  CoA ligase  octadecenoate, encoded by k141_105_9 or k141_139_47 or k141_143_19 or k141_154_58 or k141_69_52 or k141_84_55.
- ATP + Coenzyme A + Vaccenic acid -> AMP + Diphosphate + Vaccenyl coenzyme A in the cytosol. Fatty-acid--CoA ligase, encoded by k141_105_9 or k141_139_47 or k141_69_52.
- ATP + Coenzyme A + Linoleic acid (all cis C18:2) n-6 -> AMP + Linoleic coenzyme A + Diphosphate in the cytosol. Linoleic acid:CoA ligase (AMP-forming) (EC 6.2.1.3), encoded by k141_105_9 or k141_139_47 or k141_143_19 or k141_69_52 or k141_84_55.
- ATP + Coenzyme A + Octanoate (n-C8:0) -> AMP + Octanoyl-CoA (n-C8:0CoA) + Diphosphate in the cytosol. Fatty-acid--CoA ligase (octanoate) (EC 6.2.1.3), encoded by k141_105_9 or k141_139_47 or k141_143_19 or k141_69_52 or k141_84_55.

Genes: k141_105_9, k141_111_55, k141_139_47, k141_143_19, k141_154_58, k141_69_52, k141_84_55

Subsystem: Fatty acid activation